Organism: Homo sapiens
Category: Metabolic

## Description
A triglyceride (TG, triacylglycerol, TAG, or triacylglyceride) is an ester derived from glycerol and three fatty acids. Triglycerides are the main constituents of body fat in humans and other animals, as well as vegetable fat. They are also present in the blood to enable the bidirectional transference of adipose fat and blood glucose from the liver, and are a major component of human skin oils. (Wikipedia) De novo biosynthesis of triglycerides is also known as the phosphatidic acid pathway, and it is mainly associated with the liver and adipose tissue. All membrane-localized enzymes are coloured dark green in the image. First, dihydroxyacetone phosphate (or glycerone phosphate) from glycolysis is used by the cytosolic enzyme glycerol-3-phosphate dehydrogenase [NAD(+)] to synthesize sn-glycerol 3-phosphate. Second, the mitochondrial outer membrane enzyme glycerol-3-phosphate acyltransferase esterifies an acyl-group to the sn-1 position of sn-glycerol 3-phosphate to form 1-acyl-sn-glycerol 3-phosphate (lysophosphatidic acid or LPA). The next three steps are localized to the endoplasmic reticulum membrane. The enzyme 1-acyl-sn-glycerol-3-phosphate acyltransferase converts LPA into phosphatidic acid (1,2-diacyl-sn-glycerol 3-phosphate) by esterifying an acyl-group to the sn-2 position of the glycerol backbone. Next, magnesium-dependent phosphatidate phosphatase catalyzes the conversion of phosphatidic acid into diacylglycerol. Last, the enzyme diacylglycerol O-acyltransferase synthesizes triacylglycerol from diacylglycerol and a fatty acyl-CoA.

## Proteins
Glycerol-3-phosphate acyltransferase 1, mitochondrial (GPAM, Q9HCL2); Glycerol-3-phosphate dehydrogenase [NAD(+)], cytoplasmic (GPD1, P21695); 1-acyl-sn-glycerol-3-phosphate acyltransferase alpha (AGPAT1, Q99943); Diacylglycerol O-acyltransferase 1 (DGAT1, O75907); Phosphatidate phosphatase LPIN1 (LPIN1, Q14693)

## Metabolites
Coenzyme A; DG(18:3(9Z,12Z,15Z)/24:0/0:0); Dihydroxyacetone phosphate; Docosahexaenoyl-CoA; Glycerol 3-phosphate; Hydrogen Ion; LPA(18:3(9Z,12Z,15Z)/0:0); NAD; NADH; PA(18:3(9Z,12Z,15Z)/24:0); Phosphate; TG(18:3(9Z,12Z,15Z)/24:0/22:6(4Z,7Z,10Z,13Z,16Z,19Z)); Tetracosanoyl-CoA; Water; alpha-Linolenoyl-CoA

## Steps
1. NADH + Dihydroxyacetone phosphate + Hydrogen Ion => NAD + Glycerol 3-phosphate; catalyst: Glycerol-3-phosphate dehydrogenase [NAD(+)], cytoplasmic (GPD1)
2. alpha-Linolenoyl-CoA + Glycerol 3-phosphate => Coenzyme A + LPA(18:3(9Z,12Z,15Z)/0:0); catalyst: Glycerol-3-phosphate acyltransferase 1, mitochondrial (GPAM)
3. Tetracosanoyl-CoA + LPA(18:3(9Z,12Z,15Z)/0:0) => Coenzyme A + PA(18:3(9Z,12Z,15Z)/24:0); catalyst: 1-acyl-sn-glycerol-3-phosphate acyltransferase alpha (AGPAT1)
4. Water + PA(18:3(9Z,12Z,15Z)/24:0) => DG(18:3(9Z,12Z,15Z)/24:0/0:0) + Phosphate; catalyst: Phosphatidate phosphatase LPIN1 (LPIN1)
5. DG(18:3(9Z,12Z,15Z)/24:0/0:0) + Docosahexaenoyl-CoA => Coenzyme A + TG(18:3(9Z,12Z,15Z)/24:0/22:6(4Z,7Z,10Z,13Z,16Z,19Z)); catalyst: Diacylglycerol O-acyltransferase 1 (DGAT1)

## Linked pathways
Glycolysis via Dihydroxyacetone phosphate

## References
PMID 18238778, PMID 21873652, PMID 16214399, PMID 8944226, PMID 24549054, PMID 7772607, PMID 14702039, PMID 17974005

Pathway: De Novo Triacylglycerol Biosynthesis TG(18:3(9Z,12Z,15Z)/24:0/22:6(4Z,7Z,10Z,13Z,16Z,19Z)) (SMP0025662, PW026537)